# Folate biosynthesis - Marinobacter sp. BSs20148
KEGG pathway mbs00790
Organism: Marinobacter sp. BSs20148 (Prokaryotes > Bacteria > other Gammaproteobacteria > Marinobacter)
The steps and any description are KEGG's general ones. This genome's genes are matched to them by orthology.
Class: Metabolism > Metabolism of cofactors and vitamins

[Molybdenum cofactor biosynthesis, GTP => molybdenum cofactor (module M00880, complete in this genome)]
Step 1: GTP => (8S)-3',8-Cyclo-7,8-dihydroguanosine 5'-triphosphate. GTP + S-Adenosyl-L-methionine + Reduced acceptor <=> (8S)-3',8-Cyclo-7,8-dihydroguanosine 5'-triphosphate + 5'-Deoxyadenosine + L-Methionine + Acceptor (R09394, EC 4.1.99.22). Catalysed by GTP 3',8-cyclase: moaA (MRBBS_3124).
Step 2: (8S)-3',8-Cyclo-7,8-dihydroguanosine 5'-triphosphate => Precursor Z. (8S)-3',8-Cyclo-7,8-dihydroguanosine 5'-triphosphate + H2O <=> Precursor Z + Diphosphate (R11372, EC 4.6.1.17). Catalysed by cyclic pyranopterin monophosphate synthase: moaC (MRBBS_0785).
Step 3: Precursor Z => Molybdopterin. Precursor Z + 2 Thiocarboxy-[sulfur-carrier protein] <=> Molybdopterin + 2 Sulfur-carrier protein (R09395, EC 2.8.1.12). Catalysed by molybdopterin synthase catalytic subunit: moaE (MRBBS_0491).
Step 4: Molybdopterin => Adenylated molybdopterin. ATP + Molybdopterin <=> Diphosphate + Adenylated molybdopterin (R09726, EC 2.7.7.75). Catalysed by molybdopterin adenylyltransferase: moaB (MRBBS_0494).
Step 5: Adenylated molybdopterin => Molybdoenzyme molybdenum cofactor. Adenylated molybdopterin + Molybdate <=> Molybdoenzyme molybdenum cofactor + AMP + H2O (R09735, EC 2.10.1.1). Catalysed by molybdopterin molybdotransferase: moeA (MRBBS_3427), moeA (MRBBS_0493).

[Tetrahydrofolate biosynthesis, GTP => THF (module M00126, partly present)]
Step 1: GTP => Formamidopyrimidine nucleoside triphosphate. GTP + H2O <=> Formamidopyrimidine nucleoside triphosphate (R00428, EC 3.5.4.16). Catalysed by GTP cyclohydrolase IA: folE (MRBBS_3693).
Step 2: Formamidopyrimidine nucleoside triphosphate => 2,5-Diaminopyrimidine nucleoside triphosphate. Formamidopyrimidine nucleoside triphosphate + H2O <=> 2,5-Diaminopyrimidine nucleoside triphosphate + Formate (R05046, EC 3.5.4.16). Catalysed by GTP cyclohydrolase IA: folE.
Step 3: 2,5-Diaminopyrimidine nucleoside triphosphate <=> 2,5-Diamino-6-(5'-triphosphoryl-3',4'-trihydroxy-2'-oxopentyl)-amino-4-oxopyrimidine (R05048, EC 3.5.4.16). Catalysed by GTP cyclohydrolase IA: folE.
Step 4: 2,5-Diamino-6-(5'-triphosphoryl-3',4'-trihydroxy-2'-oxopentyl)-amino-4-oxopyrimidine => 7,8-Dihydroneopterin 3'-triphosphate. 7,8-Dihydroneopterin 3'-triphosphate + H2O <=> 2,5-Diamino-6-(5'-triphosphoryl-3',4'-trihydroxy-2'-oxopentyl)-amino-4-oxopyrimidine (R04639, EC 3.5.4.16). Catalysed by GTP cyclohydrolase IA: folE.
Step 5: 7,8-Dihydroneopterin 3'-triphosphate => Dihydroneopterin phosphate. Reaction R04638. No gene is listed for this step.
Step 6: Dihydroneopterin phosphate => 7,8-Dihydroneopterin. Reaction R04621. No gene is listed for this step.
Step 7: 7,8-Dihydroneopterin => 6-(Hydroxymethyl)-7,8-dihydropterin. 7,8-Dihydroneopterin <=> Glycolaldehyde + 6-(Hydroxymethyl)-7,8-dihydropterin (R03504, EC 4.1.2.25). Catalysed by 7,8-dihydroneopterin aldolase/epimerase/oxygenase: folB (MRBBS_0566).
Step 8: 6-(Hydroxymethyl)-7,8-dihydropterin => 6-Hydroxymethyl-7,8-dihydropterin diphosphate. ATP + 6-(Hydroxymethyl)-7,8-dihydropterin <=> AMP + 6-Hydroxymethyl-7,8-dihydropterin diphosphate (R03503, EC 2.7.6.3). Catalysed by 2-amino-4-hydroxy-6-hydroxymethyldihydropteridine diphosphokinase: folK (MRBBS_0567), folK (MRBBS_0571).
Step 9: From the product of step 7: 6-(Hydroxymethyl)-7,8-dihydropterin => Dihydropteroate. 6-(Hydroxymethyl)-7,8-dihydropterin + 4-Aminobenzoate <=> Dihydropteroate + H2O (R03066, EC 2.5.1.15). Catalysed by dihydropteroate synthase: folP (MRBBS_3344).
Step 10: From the product of step 8: 6-Hydroxymethyl-7,8-dihydropterin diphosphate => Dihydropteroate. 6-Hydroxymethyl-7,8-dihydropterin diphosphate + 4-Aminobenzoate <=> Diphosphate + Dihydropteroate (R03067, EC 2.5.1.15). Catalysed by dihydropteroate synthase: folP.
Step 11: Dihydropteroate => Dihydrofolate. ATP + Dihydropteroate + L-Glutamate <=> ADP + Orthophosphate + Dihydrofolate (R02237, EC 6.3.2.12, 6.3.2.17). Catalysed by dihydrofolate synthase / folylpolyglutamate synthase: folC (MRBBS_2125).
Step 12: Dihydrofolate <=> Tetrahydrofolate. Tetrahydrofolate + NAD+ <=> Dihydrofolate + NADH + H+ (R00936, EC 1.5.1.3). Catalysed by dihydrofolate reductase: dhfrIII (MRBBS_0793). Alternatively: Tetrahydrofolate + NADP+ <=> Dihydrofolate + NADPH + H+ (R00939, EC 1.5.1.3). Catalysed by dihydrofolate reductase: dhfrIII.

[PreQ1 biosynthesis, GTP => 7-Aminomethyl-7-deazaguanine (module M00988, partly present)]
Step 1: GTP => Formamidopyrimidine nucleoside triphosphate. Reaction R00428 (folE), as in step 1 of module M00126.
Step 2: Formamidopyrimidine nucleoside triphosphate => 2,5-Diaminopyrimidine nucleoside triphosphate. Reaction R05046 (folE), as in step 2 of module M00126.
Step 3: 2,5-Diaminopyrimidine nucleoside triphosphate => 2,5-Diamino-6-(5'-triphosphoryl-3',4'-trihydroxy-2'-oxopentyl)-amino-4-oxopyrimidine. Reaction R05048 (folE), as in step 3 of module M00126.
Step 4: 2,5-Diamino-6-(5'-triphosphoryl-3',4'-trihydroxy-2'-oxopentyl)-amino-4-oxopyrimidine => 7,8-Dihydroneopterin 3'-triphosphate. Reaction R04639 (folE), as in step 4 of module M00126.
Step 5: 7,8-Dihydroneopterin 3'-triphosphate => 6-Carboxy-5,6,7,8-tetrahydropterin. Reaction R09959. No gene is listed for this step.
Step 6: 6-Carboxy-5,6,7,8-tetrahydropterin => 7-Carboxy-7-carbaguanine. 6-Carboxy-5,6,7,8-tetrahydropterin <=> 7-Carboxy-7-carbaguanine + Ammonia (R10002, EC 4.3.99.3). Catalysed by 7-carboxy-7-deazaguanine synthase: MRBBS_0116.
Step 7: 7-Carboxy-7-carbaguanine => 7-Cyano-7-carbaguanine. 2 ATP + Ammonia + 7-Carboxy-7-carbaguanine <=> 2 AMP + 2 Diphosphate + 7-Cyano-7-carbaguanine (R09978, EC 6.3.4.20). Catalysed by 7-cyano-7-deazaguanine synthase: queC (MRBBS_0115).
Step 8: 7-Cyano-7-carbaguanine => 7-Aminomethyl-7-carbaguanine. 7-Aminomethyl-7-carbaguanine + 2 NADP+ <=> 7-Cyano-7-carbaguanine + 2 NADPH + 2 H+ (R07605, EC 1.7.1.13). Catalysed by 7-cyano-7-deazaguanine reductase: queF (MRBBS_1646).

[Further reactions]
  GTP => 2,5-Diamino-6-(5-phospho-D-ribosylamino)pyrimidin-4(3H)-one. GTP + 4 H2O <=> Formate + 2,5-Diamino-6-(5-phospho-D-ribosylamino)pyrimidin-4(3H)-one + 2 Orthophosphate (R00425, EC 3.5.4.25). Catalysed by GTP cyclohydrolase II: ribA (MRBBS_0786); 3,4-dihydroxy 2-butanone 4-phosphate synthase / GTP cyclohydrolase II: ribB (MRBBS_0709).
  7,8-Dihydroneopterin => 7,8-Dihydroxanthopterin. 7,8-Dihydroneopterin + Oxygen <=> 7,8-Dihydroxanthopterin + Formate + Glycolaldehyde (R11037, EC 1.13.11.81). Catalysed by 7,8-dihydroneopterin aldolase/epimerase/oxygenase: folB.
  7,8-Dihydroneopterin <=> 7,8-Dihydromonapterin (R11073, EC 5.1.99.8). Catalysed by 7,8-dihydroneopterin aldolase/epimerase/oxygenase: folB.
  Dihydrofolate <=> Folate. Dihydrofolate + NAD+ <=> Folate + NADH + H+ (R02235, EC 1.5.1.3). Catalysed by dihydrofolate reductase: dhfrIII.
  Folate => Tetrahydrofolate. Tetrahydrofolate + 2 NAD+ <=> Folate + 2 NADH + 2 H+ (R00937, EC 1.5.1.3). Catalysed by dihydrofolate reductase: dhfrIII.
  Tetrahydrofolate <=> THF-L-glutamate. ATP + Tetrahydrofolate + L-Glutamate <=> ADP + Orthophosphate + THF-L-glutamate (R00942, EC 6.3.2.17). Catalysed by dihydrofolate synthase / folylpolyglutamate synthase: folC.
  Folate => Tetrahydrofolate. Tetrahydrofolate + 2 NADP+ <=> Folate + 2 NADPH + 2 H+ (R00940, EC 1.5.1.3). Catalysed by dihydrofolate reductase: dhfrIII.
  Dihydrofolate <=> Folate. Dihydrofolate + NADP+ <=> Folate + NADPH + H+ (R02236, EC 1.5.1.3). Catalysed by dihydrofolate reductase: dhfrIII.
  4a-Hydroxytetrahydrobiopterin => Dihydrobiopterin. 4a-Hydroxytetrahydrobiopterin <=> Dihydrobiopterin + H2O (R04734, EC 4.2.1.96). Catalysed by 4a-hydroxytetrahydrobiopterin dehydratase: MRBBS_3774.
  7,8-Dihydrobiopterin => Tetrahydrobiopterin. Tetrahydrobiopterin + NADP+ <=> 7,8-Dihydrobiopterin + NADPH + H+ (R11765, EC 1.5.1.3). Catalysed by dihydrofolate reductase: dhfrIII.
  Molybdoenzyme molybdenum cofactor => Guanylyl molybdenum cofactor. Molybdoenzyme molybdenum cofactor + GTP <=> Guanylyl molybdenum cofactor + Diphosphate (R11581, EC 2.7.7.77). Catalysed by molybdenum cofactor guanylyltransferase: mobA (MRBBS_3425), mobA (MRBBS_0490).
  Molybdoenzyme molybdenum cofactor => Cytidylyl molybdenum cofactor. Molybdoenzyme molybdenum cofactor + CTP <=> Cytidylyl molybdenum cofactor + Diphosphate (R11582, EC 2.7.7.76). Catalysed by molybdenum cofactor cytidylyltransferase: pucB (MRBBS_1250).
  Chorismate => 4-Amino-4-deoxychorismate. Chorismate + L-Glutamine <=> 4-Amino-4-deoxychorismate + L-Glutamate (R01716, EC 2.6.1.85). Catalysed by para-aminobenzoate synthetase component I: pabB (MRBBS_2145).
  4-Amino-4-deoxychorismate => 4-Aminobenzoate. 4-Amino-4-deoxychorismate <=> 4-Aminobenzoate + Pyruvate (R05553, EC 4.1.3.38). Catalysed by 4-amino-4-deoxychorismate lyase: ilvE (MRBBS_2460).
  THF-polyglutamate <=> THF-polyglutamate. ATP + THF-polyglutamate(n) + L-Glutamate <=> ADP + Orthophosphate + THF-polyglutamate(n+1) (R04241, EC 6.3.2.17). Catalysed by dihydrofolate synthase / folylpolyglutamate synthase: folC.

[Compounds on the reference map, across all species]
GTP; Tetrahydrofolate; 5-Phospho-alpha-D-ribose 1-diphosphate; 4-Hydroxybenzoate; Chorismate; Glycolaldehyde; Dihydrobiopterin; Tetrahydrobiopterin; Dihydrofolate; Folate; 4-Aminobenzoate; Sepiapterin; Dihydropteroate; 5,6,7,8-Tetrahydromethanopterin; 6-(Hydroxymethyl)-7,8-dihydropterin; 2,5-Diamino-6-(5-phospho-D-ribosylamino)pyrimidin-4(3H)-one; Pyrimidodiazepine; 7,8-Dihydrobiopterin; THF-polyglutamate; 6-Pyruvoyltetrahydropterin; 6-Lactoyl-5,6,7,8-tetrahydropterin; 6-Hydroxymethyl-7,8-dihydropterin diphosphate; 7,8-Dihydroneopterin; 7,8-Dihydroneopterin 3'-triphosphate; Formamidopyrimidine nucleoside triphosphate; 2,5-Diaminopyrimidine nucleoside triphosphate; Molybdopterin; Dihydroneopterin phosphate; Neopterin; 7,8-Dihydromethanopterin; 2,5-Diamino-6-(5'-triphosphoryl-3',4'-trihydroxy-2'-oxopentyl)-amino-4-oxopyrimidine; Biopterin; THF-L-glutamate; 4-Amino-4-deoxychorismate; 4a-Hydroxytetrahydrobiopterin; 7-Cyano-7-carbaguanine; 7-Aminomethyl-7-carbaguanine; Molybdoenzyme molybdenum cofactor; Precursor Z; Tetrahydrosarcinapterin; Adenylated molybdopterin; Guanylyl molybdenum cofactor; 6-Carboxy-5,6,7,8-tetrahydropterin; 7-Carboxy-7-carbaguanine; L-threo-Tetrahydrobiopterin; 4-(beta-D-Ribofuranosyl)aniline 5'-phosphate; N-[(7,8-Dihydropterin-6-yl)methyl]-4-(beta-D-ribofuranosyl)aniline 5'-phosphate; 7,8-Dihydroneopterin 2'-phosphate; 7,8-Dihydroneopterin 2',3'-cyclic phosphate; 5,6,7,8-Tetrahydromonapterin; 7,8-Dihydromonapterin; 7,8-Dihydroxanthopterin; 7,8-Dihydromonapterin 3'-triphosphate; 4-(beta-D-Ribofuranosyl)phenol 5'-phosphate; (8S)-3',8-Cyclo-7,8-dihydroguanosine 5'-triphosphate; Cytidylyl molybdenum cofactor; Thio-molybdenum cofactor; 6-(1'-Hydroxy-2'-oxopropyl)-tetrahydropterin

[Modules complete in this genome]
  Molybdenum cofactor biosynthesis, GTP => molybdenum cofactor (M00880)

[Related pathways]
  Purine metabolism; Benzoate degradation; Phenylalanine, tyrosine and tryptophan biosynthesis; One carbon pool by folate; Methane metabolism
